AGORA2 Bacillus cereus BAG1O 1: Isoquinoline alkaloid biosynthesis
Organism: Bacillus cereus BAG1O 1
3 reactions and 3 genes.

reaction | equation | compartment | EC | gene rule | PMID
SALMMT: S-Adenosyl-L-methionine:unsaturated-phospholipid methyltransferase | S-Adenosyl-L-methionine + Phospholipid olefinic fatty acid <-> S-Adenosyl-L-homocysteine + H+ + Phospholipid methylene fatty acid | cytosol | - | IC7_RS19730 | -
SAMAMAMT: S-Adenosyl-L-methionine: Avermectin B2a aglycone methyltransferase | Avermectin B2a aglycone + S-Adenosyl-L-methionine <-> S-Adenosyl-L-homocysteine + Avermectin A2a aglycone + H+ | cytosol | - | WP_016079200.1 or IC7_RS18130 | -
SAMCYSMT: S-adenosyl-L-homocysteine:Norgalanthamine N-methyltransferase | S-Adenosyl-L-methionine + Epinorgalanthamine <-> S-Adenosyl-L-homocysteine + Galanthamine + H+ | cytosol | - | IC7_RS18130 or WP_016079200.1 | -

Genes: IC7_RS19730, WP_016079200.1, IC7_RS18130